One subsystem of SRR9274664.asm1 (Gibbons-Lab/2021_microbiome_course_data), a genome-scale metabolic model of an organism or community that the file does not name: 9 reactions and 12 genes.
The model file names no subsystems; reactions are grouped by the subsystem or pathway that their identifiers have in BiGG, VMH, KEGG or MetaCyc, so a group may be only a fragment of its pathway.

reaction | equation | compartment | EC | gene rule | PMID
Alanine racemase | L-Alanine <=> D-Alanine | cytosol | 5.1.1.1 | k141_41_34 or k141_44_33 | -
L-alanine transaminase | 2-Oxoglutarate + L-Alanine <=> L-Glutamate + Pyruvate | cytosol | 2.6.1.2 | k141_44_120 or k141_9_576 | -
Aspartate transaminase | 2-Oxoglutarate + L-Aspartate <=> L-Glutamate + Oxaloacetate | cytosol | 2.6.1.1 | k141_32_18 or k141_44_120 or k141_5_83 or k141_9_576 | -
E L-alanine-alpha-keto acid aminotransferase | L-Alanine + Oxaloacetate <=> L-Aspartate + Pyruvate | cytosol | 2.6.1.12 | k141_39_139 | -
Asparagine synthase (glutamine-hydrolysing) | L-Aspartate + ATP + L-Glutamine + H2O => AMP + L-Asparagine + L-Glutamate + H+ + Diphosphate | cytosol | 6.3.5.4 | k141_16_565 or k141_32_140 | -
L-asparaginase | L-Asparagine + H2O => L-Aspartate + Ammonium | cytosol | 3.5.1.1, 3.5.1.38, 3.5.5.4 | k141_16_613 or k141_32_140 | -
Asparagine synthetase | L-Aspartate + ATP + Ammonium => AMP + L-Asparagine + H+ + Diphosphate | cytosol | 6.3.1.1, 6.3.5.4 | k141_15_108 or k141_16_565 | -
L-aspartate oxidase | L-Aspartate + H2O + O2 => Hydrogen peroxide + Ammonium + Oxaloacetate | cytosol | 1.4.3.16, 1.4.3.2 | k141_31_41 | -
L-asparaginase | L-Asparagine + H2O => L-Aspartate + Ammonium | periplasm | 3.5.1.1, 3.5.1.38, 3.5.5.4 | k141_16_613 | -

Subsystem: Alanine and Aspartate Metabolism